TBepimetabat2973Balanced (celawson87/reverseEcology): Histidine Degradation
Organism: an organism or community that the file does not name
3 reactions and 3 genes.

- H2O + 4-Imidazolone-5-propanoate -> N-Formimino-L-glutamate in the cytoplasm. 4-imidazolone-5-propanoate amidohydrolase (EC 3.5.2.7), encoded by kb|g.236053.CDS.911.
- H2O + N-Formimino-L-glutamate -> L-Glutamate + Formamide in the cytoplasm. N-Formimino-L-glutamate formiminohydrolase (EC 3.5.3.8), encoded by kb|g.236053.CDS.908.
- L-Histidine -> NH3 + Urocanate in the cytoplasm. L-Histidine ammonia-lyase (EC 4.3.1.3), encoded by kb|g.236053.CDS.909.